AGORA2 Streptococcus agalactiae CCUG 37739, a genome-scale metabolic model of Streptococcus agalactiae CCUG 37739: subsystems with one or two reactions

Benzoate degradation
- 2-Hydroxymuconate <-> 4-Oxalocrotonate in the cytosol. 4-oxalocrotonate tautomerase (EC 5.3.2.6), encoded by SAG0062_RS114260.
- 2-Carboxy-2,5-dihydro-5-oxofuran-2-acetate + H+ -> 5-Oxo-4,5-dihydrofuran-2-acetate + CO2 in the cytosol. 4-carboxymuconolactone decarboxylase (EC 4.1.1.44), encoded by WP_000660664.1 or SAG0062_RS118150.

Zeatin biosynthesis
- ATP + Dimethylallyl diphosphate + H+ <-> Isopentenyladenosine-5-triphosphate + Diphosphate in the cytosol. 2-Isopentenyl-diphosphate:ATP delta2-isopentenyltransferase, encoded by SAG0062_RS114435 or WP_000690163.1.
- ADP + Dimethylallyl diphosphate + H+ <-> Isopnetenyladenosine-5-diphosphate + Diphosphate in the cytosol. 2-Isopentenyl-diphosphate:ADP delta2-isopentenyltransferase, encoded by SAG0062_RS114435 or WP_000690163.1.

Toluene degradation
- (Hydroxymethylphenyl)succinyl-CoA + NAD+ <-> Benzoylsuccinyl-CoA + H+ + NADH in the cytosol. (3S)-3-Hydroxyacyl-CoA:NAD+ oxidoreductase, encoded by SAG0062_RS112185.
- 4-Methylmuconolactone <-> 3-Methylmuconolactone in the cytosol. 4-Carboxymethyl-4-methylbut-2-en-1,4-olide methylmutase, encoded by WP_001875905.1.

Carbon fixation pathways in prokaryotes
- 3-hydroxypropanoyl-CoA(4-) <-> H2O + acryloyl-CoA(4-) in the cytosol. 3-Hydroxypropionyl-CoA hydro-lyase, encoded by WP_000667365.1.

Aminobenzoate degradation
- 4-nitrophenyl phosphate(2-) + H2O -> H+ + phosphate + 4-Hydroxynitrobenzene, p-Nitrophenol in the cytosol. 4-Nitrophenyl phosphate phosphohydrolase (EC 3.1.3.1, 3.1.3.2, 3.1.3.41), encoded by QOR44_RS06790 [WP_000721261.1].
- Benzaldehyde cyanohydrin <-> Benzaldehyde + hydrogen cyanide in the cytosol. Mandelonitrile benzaldehyde-lyase, encoded by WP_000934330.1.

Plant polysaccharide degradation
- Apigenin 7-O-beta-D-glucoside + UDP-apiose <-> Apigenin 7-O-[beta-D-apiosyl-(1->2)-beta-D-glucoside] + H+ + UDP in the cytosol. UDP-apiose:apigenin 7-O-beta-D-glucoside 2-O-beta-D-apiofuranosyltransferase, encoded by SAG0062_RS116725.
- Digalacturonate + H2O <-> 2 D-Galacturonate in the cytosol. Digalacturonate hydrolase, encoded by SAG0062_RS115155.

N-glycan degradation
- CMP-N-acetyl-beta-neuraminate(2-) + alpha-N-acetylneuraminosyl-(2->3)-beta-D-galactosyl-(1->4)-beta-D-glucosylceramide(1-) <-> CMP + GD3 + H+ in the cytosol. CMP-N-acetylneuraminate:alpha-N-acetylneuraminyl-2,3-beta-D-galactoside alpha-2,8-N-acetylneuraminyltransferase, encoded by SAG0062_RS117380.
- alpha-N-Acetylneuraminyl-2,3-beta-D-galactosyl-R + CMP-N-acetyl-beta-neuraminate(2-) <-> alpha-N-Acetylneuraminyl-2,8-alpha-N-acetylneuraminyl-2,3-beta-D- galactosyl-R + CMP + H+ in the cytosol. CMP-N-acetylneuraminate:alpha-N-acetylneuraminyl-2,3-beta-D-galactoside alpha-2,8-N-acetylneuraminyltransferase, encoded by SAG0062_RS117380.

Ascorbate and aldarate metabolism
- L-ascorbate-6-phosphate + H2O -> 3-keto-L-gulonate-6-phosphate + H+ in the cytosol. L-ascorbate 6-phosphate lactonase (EC 3.1.1.-), encoded by SAG0062_RS115505.
- D-Galactarate -> 5-Dehydro-4-deoxy-D-glucarate + H2O in the cytosol. galactarate dehydratase (EC 4.2.1.42), encoded by SAG0062_RS118800 or WP_000277598.1 or SAG0062_RS118635.

Biotin metabolism
- Holocarboxylase (biotin covalent bound to Lys residue of apoC) + ATP + Bicarbonate -> ADP + Carboxybiotin-carboxyl-carrier protein + H+ + phosphate in the cytosol. biotin-carboxyl-carrier-protein:carbon-dioxide ligase (ADP-forming), encoded by (unknown gene and SAG0062_RS112955 and SAG0062_RS118285 and SAG0062_RS118295) or WP_001048172.1.
- S-Adenosyl-L-methionine + Dethiobiotin + Sulfur -> Biotin + 5-Deoxyadenosine + H+ + L-methionine in the cytosol. Biotin synthase (EC 2.8.1.6), encoded by 1105259.3.579.peg.

Atrazine degradation
- Biuret + H2O <-> Allophanate + Ammonium in the cytosol. biuret amidohydrolase, encoded by SAG0062_RS115295 or WP_000594935.1 or SAG0062_RS116480 or def [WP_001272875.1].
- Biuret + H2O + H+ <-> CO2 + Ammonium + Urea in the cytosol. Biuret amidohydrolase, encoded by WP_000594935.1 or SAG0062_RS115295 or SAG0062_RS116480 or def [WP_001272875.1].

C5-branched dibasic acid metabolism
- (3S)-Citryl-CoA <-> Acetyl-CoA + H+ + Oxaloacetate in the cytosol. (3S)-citryl-CoA oxaloacetate-lyase (acetyl-CoA-forming), encoded by SAG0062_RS111535 or WP_000134314.1.
- 2-Oxobutanoate + CO2 <-> H+ + Methyloxaloacetate in the cytosol. methyloxaloacetate carboxy-lyase (2-oxobutanoate-forming), encoded by SAG0062_RS116525 or WP_000348826.1.

Steroid metabolism
- 25(S)-trihydroxycoprostanoyl-CoA + NAD+ <-> 3a,7a-Dihydroxy-5b-24-oxocholestanoyl-CoA + H+ + NADH in the cytosol. 3alpha,7alpha,24-trihydroxy-5beta-cholestanoyl-CoA oxidoreductase (NAD), encoded by SAG0062_RS112185.

tRNA Charging
- L-Glutamyl-tRNA(Glu) + H+ + NADPH -> L-Glutamate 1-semialdehyde + NADP+ + tRNA (Glu) in the cytosol. glutamyl-tRNA reductase (EC 1.2.1.70), no gene assigned.
- ATP + L-glutamate + tRNA (Glu) -> AMP + L-Glutamyl-tRNA(Glu) + Diphosphate in the cytosol. Glutamyl-tRNA synthetase (EC 6.1.1.17), encoded by SAG0062_RS110930.

Sphingolipid metabolism
- H2O + sphingomyelin betaine -> choline phosphate(1-) + N-acylsphingosine + H+ in the cytosol. Sphingomyelin Phosphodiesterase (EC 3.1.4.12), encoded by WP_000033934.1 or SAG0062_RS115075.

Biosynthesis of siderophore group nonribosomal peptides
- H2O + Isochorismate -> 2,3-Dihydro-2,3-dihydroxybenzoate + Pyruvate in the cytosol. isochorismatase (EC 3.3.2.1), encoded by WP_000158743.1 or SAG0062_RS112120 or WP_000128167.1.

Lipopolysaccharide biosynthesis
- CTP + 3-Deoxy-D-manno-2-octulosonate -> CMP-3-deoxy-D-manno-octulosonate + Diphosphate in the cytosol. 3-deoxy-manno-octulosonate cytidylyltransferase (EC 2.7.7.38), encoded by SAG0062_RS115200 or QOR44_RS09075 [WP_000664686.1].
- dTDP-4-dehydro-6-deoxy-L-mannose(2-) + H+ + NADPH <-> dTDP-L-rhamnose + NADP+ in the cytosol. dTDP-4-dehydrorhamnose reductase, reversible (EC 1.1.1.133), encoded by SAG0062_RS118760 or SAG0062_RS118760.

Histone phosphorylation
- Protein serine <-> [Protein]-D-serine in the cytosol. [Protein]-L-serine epimerase, encoded by racE [WP_000378351.1] or SAG0062_RS111845.
- ATP + Protein histidine -> ADP + H+ + Protein N-pros-phosphohistidine in the cytosol. ATP:protein-L-histidine N(pi)-phosphotransferase, encoded by SAG0062_RS117000 or WP_000047535.1.

Limonene and pinene degradation
- cis-2-Methyl-5-isopropylhexa-2,5-dienal + H2O + NAD+ <-> cis-2-Methyl-5-isopropylhexa-2,5-dienoic acid + 2 H+ + NADH in the cytosol. cis-2-Methyl-5-isopropylhexa-2,5-dienal dehydrogenase, encoded by SAG0062_RS114135 or WP_000542452.1.
- H2O + NAD+ + trans-2-Methyl-5-isopropylhexa-2,5-dienal <-> 2 H+ + NADH + trans-2-Methyl-5-isopropylhexa-2,5-dienoic acid in the cytosol. trans-2-Methyl-5-isopropylhexa-2,5-dienal dehydrogenase, encoded by WP_000542452.1 or SAG0062_RS114135.

Primary amine metabolism
- H2O + N-Methyl-2-oxoglutaramate <-> 2-Oxoglutarate + methylammonium in the cytosol. N-Methyl-2-oxoglutaramate methylamidohydrolase, encoded by WP_000511832.1 or WP_000231320.1 or WP_000392204.1 or WP_000824611.1.

Citric acid cycle
- ITP(3-) + Oxaloacetate -> CO2 + IDP(3-) + Phosphoenolpyruvate in the cytosol. ITP oxaloacetate carboxy lyase adding ITP phosphoenolpyruvate forming, irreversible, encoded by WP_000595815.1 or SAG0062_RS114195.

Unassigned
- H+ + Oxaloacetate -> CO2 + Pyruvate in the cytosol. Oxaloacetate Decarboxylase (EC 1.1.1.38, 1.1.1.40, 4.1.1.-, 4.1.1.3), encoded by SAG0062_RS116525 or WP_000348826.1.
- ATP + D-glycerate -> 3-Phospho-D-glycerate + ADP + H+ in the cytosol. ATP:(R)-Glycerate 3-Phosphotransferase Ec:2.7.1.31, encoded by SAG0062_RS0110225 or SAG0062_RS114040 or WP_000869898.1 or SAG0062_RS112785 or SAG0062_RS114850.

Cyanoamino acid metabolism
- (Z)-Phenylacetaldehyde oxime <-> Benzyl cyanide + H2O in the cytosol. (Z)-phenylacetaldehyde-oxime hydro-lyase, encoded by WP_000369172.1 or SAG0062_RS112240 or WP_000625941.1.

Oxidative phosphorylation
- H2O + Diphosphate -> H+ + 2 phosphate in the cytosol. Inorganic Diphosphatase (EC 3.6.1.1), encoded by WP_000036015.1 or SAG0062_RS118890.

Lipoate metabolism
- ATP + Lipoate <-> lipoyl-AMP(1-) + Diphosphate in the cytosol. RE1944 (EC 2.3.1.65), encoded by SAG0062_RS113200 or SAG0062_RS114155.

Selenoamino acid metabolism
- H2O + Se-Adenosylselenohomocysteine -> Adenosine + Selenohomocysteine in the cytosol. Se-Adenosylselenohomocysteine Hydrolase (EC 3.3.1.1), encoded by SAG0062_RS112120 or WP_000128167.1 or WP_000158743.1.
- ATP + H+ + selenate -> Adenylylselenate + Diphosphate in the cytosol. Selenate Adenylyltransferase (EC 2.7.7.4), encoded by WP_000802346.1.

ROS detoxification
- 2 H+ + 2 superoxide -> Hydrogen peroxide + O2 in the cytosol. Superoxide Dismutase (EC 1.15.1.1), encoded by SAG0062_RS112760.
- Hydrogen peroxide + Reduced thioredoxin -> 2 H2O + Oxidized thioredoxin in the cytosol. hydrogen peroxide reductase (thioredoxin) (EC 1.11.1.7), encoded by SAG0062_RS112400.

Taurine and hypotaurine metabolism
- H2O + Hypotaurine + NAD+ <-> H+ + NADH + Taurine in the cytosol. Hypotaurine:NAD+ Oxidoreductase, encoded by WP_000043887.1.
- L-arginine + Taurine <-> Ornithine + Taurocyamine in the cytosol. L-arginine:taurine amidinotransferase, encoded by SAG0062_RS115465 or SAG0062_RS120015 or fsa [WP_000873297.1].

Others
- ATP + Dephospho-CoA + H+ <-> Adenine + 2-(5-triphosphoribosyl)-3-dephospho-CoA in the cytosol. triphosphoribosyl-dephospho-CoA synthase, encoded by WP_000155910.1 or SAG0062_RS119055 or upp [WP_000514490.1] or SAG0062_RS111780.
- H2O + Peptide-L-methionine + Oxidized thioredoxin <-> Peptide-L-methionine (R)-S-oxide + Reduced thioredoxin in the cytosol. Peptide-methionine thioredoxin-disulfide S-oxidoreductase, encoded by SAG0062_RS113305.

CoA catabolism
- N-[(R)-pantothenoyl]-L-cysteinate + ATP <-> N-((R)-4-Phosphopantothenoyl)-L-cysteine + ADP + H+ in the cytosol. ATP:Pantothenate 4-Phosphotransferase (EC 2.7.1.33), encoded by SAG0062_RS113670.

Bile acid synthesis
- NAD+ + 5beta-cholestane-3alpha,7alpha,26-triol <-> H+ + NADH + 3alpha,7alpha-dihydroxy-5beta-cholestan-26-al in the cytosol. Alcohol Dehydrogenase Bile Acid Biosynthesis, encoded by SAG0062_RS116145 or SAG0062_RS116140 or QOR44_RS07990 [WP_001200719.1].